Pyrimidine metabolism in an organism or community that the file does not name
Subsystem of Model Exported from COBRA Toolbox (emilpaulitz/PCM), a genome-scale metabolic model of an organism or community that the file does not name. It holds 56 reactions and 9 genes.

1. ATP:UDP phosphotransferase, EC 2.7.4.6
   Adenosine 5-triphosphate + Uridine diphosphate + 0.00284732 prot_G01281 → Adenosine 5-diphosphate + Uridine triphosphate  (chloroplast)
   Genes: ATTanz_1_5G62780
   Rhea 25098, 25099; KEGG R00156; MetaNetX MNXR188501

2. ATP:UMP phosphotransferase (reversible), EC 2.7.4.14, 2.7.4.22
   Adenosine 5-diphosphate + Uridine diphosphate + 1.17539 prot_Q9LSA9 → Adenosine 5-triphosphate + Uridine 5-phosphate  (chloroplast)
   Genes: At3g18680
   Rhea 24400, 24401; KEGG R00158; MetaNetX MNXR188974

3. ATP:UMP phosphotransferase, EC 2.7.4.14, 2.7.4.22
   Adenosine 5-triphosphate + Uridine 5-phosphate + 1.17539 prot_Q9LSA9 → Adenosine 5-diphosphate + Uridine diphosphate  (chloroplast)
   Genes: At3g18680
   Rhea 24400, 24401; KEGG R00158; MetaNetX MNXR188974

4. ATP:CMP phosphotransferase (reversible), EC 2.7.4.14, 2.7.4.25
   Adenosine 5-diphosphate + CDP + 0.447034 prot_standard → Adenosine 5-triphosphate + Cytidine 5-monophosphate  (chloroplast)
   Rhea 11600, 11601; KEGG R00512; MetaNetX MNXR190870
   Note: Imported from aragem model, gpr from Uniprot

5. ATP:CMP phosphotransferase, EC 2.7.4.14, 2.7.4.25
   Adenosine 5-triphosphate + Cytidine 5-monophosphate + 0.447034 prot_standard → Adenosine 5-diphosphate + CDP  (chloroplast)
   Rhea 11600, 11601; KEGG R00512; MetaNetX MNXR190870
   Note: Imported from aragem model, gpr from Uniprot

6. ATP:dTDP phosphotransferase (reversible), EC 2.7.4.6
   Adenosine 5-diphosphate + dTTP + 0.00342846 prot_O49203 → Adenosine 5-triphosphate + H+, proton + dTDP  (chloroplast)
   Genes: At4g11010
   Rhea 27682, 27683; KEGG R02093; MetaNetX MNXR101937

7. ATP:cytidine 5'-phosphotransferase, EC 2.7.1.213, 2.7.1.48
   Adenosine 5-triphosphate + Cytidine + 0.0537798 prot_Q9LK34 → Adenosine 5-diphosphate + H+, proton + Cytidine 5-monophosphate  (chloroplast)
   Genes: At3g27190
   Rhea 24674, 24675; KEGG R00513; MetaNetX MNXR190860
   Note: Imported from aragem model, gpr from Uniprot

8. ATP:dTDP phosphotransferase (reversible), EC 2.7.4.6
   Adenosine 5-diphosphate + dTTP + 0.00343365 prot_Q8LAH8 → Adenosine 5-triphosphate + H+, proton + dTDP  (chloroplast)
   Genes: At4g23900
   Rhea 27682, 27683; KEGG R02093; MetaNetX MNXR101937

9. ATP:cytidine 5'-phosphotransferase, EC 2.7.1.213, 2.7.1.48
   Adenosine 5-triphosphate + Cytidine + 0.053998 prot_Q9FKS0 → Adenosine 5-diphosphate + H+, proton + Cytidine 5-monophosphate  (chloroplast)
   Genes: At5g40870
   Rhea 24674, 24675; KEGG R00513; MetaNetX MNXR190860
   Note: Imported from aragem model, gpr from Uniprot

10. ATP:dTDP phosphotransferase (reversible), EC 2.7.4.6
   Adenosine 5-diphosphate + dTTP + 0.00340394 prot_O64903 → Adenosine 5-triphosphate + H+, proton + dTDP  (chloroplast)
   Genes: At5g63310
   Rhea 27682, 27683; KEGG R02093; MetaNetX MNXR101937

11. ATP:CDP phosphotransferase, EC 2.7.4.6
   Adenosine 5-triphosphate + CDP + 0.00284732 prot_G01281 → Adenosine 5-diphosphate + Cytidine triphosphate  (chloroplast)
   Genes: ATTanz_1_5G62780
   Rhea 25237, 25238; KEGG R00570; MetaNetX MNXR188503

12. ATP:dCDP phosphotransferase (reversible), EC 2.7.4.6
   Adenosine 5-diphosphate + dCTP + 0.00342846 prot_O49203 → Adenosine 5-triphosphate + H+, proton + dCDP  (chloroplast)
   Genes: At4g11010
   Rhea 27678, 27679; KEGG R02326; MetaNetX MNXR101939

13. ATP:uridine 5'-phosphotransferase, EC 2.7.1.213, 2.7.1.48
   Adenosine 5-triphosphate + Uridine + 0.0537798 prot_Q9LK34 → Adenosine 5-diphosphate + H+, proton + Uridine 5-phosphate  (chloroplast)
   Genes: At3g27190
   Rhea 16825, 16826; KEGG R00964; MetaNetX MNXR188986
   Note: Imported from aragem model, gpr from Uniprot

14. ATP:dCDP phosphotransferase (reversible), EC 2.7.4.6
   Adenosine 5-diphosphate + dCTP + 0.00343365 prot_Q8LAH8 → Adenosine 5-triphosphate + H+, proton + dCDP  (chloroplast)
   Genes: At4g23900
   Rhea 27678, 27679; KEGG R02326; MetaNetX MNXR101939

15. ATP:uridine 5'-phosphotransferase, EC 2.7.1.213, 2.7.1.48
   Adenosine 5-triphosphate + Uridine + 0.053998 prot_Q9FKS0 → Adenosine 5-diphosphate + H+, proton + Uridine 5-phosphate  (chloroplast)
   Genes: At5g40870
   Rhea 16825, 16826; KEGG R00964; MetaNetX MNXR188986
   Note: Imported from aragem model, gpr from Uniprot

16. ATP:dCDP phosphotransferase (reversible), EC 2.7.4.6
   Adenosine 5-diphosphate + dCTP + 0.00340394 prot_O64903 → Adenosine 5-triphosphate + H+, proton + dCDP  (chloroplast)
   Genes: At5g63310
   Rhea 27678, 27679; KEGG R02326; MetaNetX MNXR101939

17. ATP:dTDP phosphotransferase, EC 2.7.4.6
   Adenosine 5-triphosphate + H+, proton + dTDP + 0.0486281 prot_O49203 → Adenosine 5-diphosphate + dTTP  (chloroplast)
   Genes: At4g11010
   Rhea 27682, 27683; KEGG R02093; MetaNetX MNXR101937

18. ATP:dUDP phosphotransferase (reversible), EC 2.7.4.6
   Adenosine 5-diphosphate + dUTP + 0.00342846 prot_O49203 → Adenosine 5-triphosphate + dUDP  (chloroplast)
   Genes: At4g11010
   Rhea 28582, 28583; KEGG R02331; MetaNetX MNXR101938

19. ATP:dTDP phosphotransferase, EC 2.7.4.6
   Adenosine 5-triphosphate + H+, proton + dTDP + 0.0487018 prot_Q8LAH8 → Adenosine 5-diphosphate + dTTP  (chloroplast)
   Genes: At4g23900
   Rhea 27682, 27683; KEGG R02093; MetaNetX MNXR101937

20. ATP:dUDP phosphotransferase (reversible), EC 2.7.4.6
   Adenosine 5-diphosphate + dUTP + 0.00343365 prot_Q8LAH8 → Adenosine 5-triphosphate + dUDP  (chloroplast)
   Genes: At4g23900
   Rhea 28582, 28583; KEGG R02331; MetaNetX MNXR101938

21. ATP:dTDP phosphotransferase, EC 2.7.4.6
   Adenosine 5-triphosphate + H+, proton + dTDP + 0.0482804 prot_O64903 → Adenosine 5-diphosphate + dTTP  (chloroplast)
   Genes: At5g63310
   Rhea 27682, 27683; KEGG R02093; MetaNetX MNXR101937

22. ATP:dUDP phosphotransferase (reversible), EC 2.7.4.6
   Adenosine 5-diphosphate + dUTP + 0.00340394 prot_O64903 → Adenosine 5-triphosphate + dUDP  (chloroplast)
   Genes: At5g63310
   Rhea 28582, 28583; KEGG R02331; MetaNetX MNXR101938

23. ATP:dTMP phosphotransferase, EC 2.7.4.12, 2.7.4.9
   Adenosine 5-triphosphate + H+, proton + dTMP + 0.447034 prot_standard → Adenosine 5-diphosphate + dTDP  (chloroplast)
   Rhea 13517, 13518; KEGG R02094; MetaNetX MNXR97804
   Note: Imported from aragem model, gpr from Uniprot

24. ATP:deoxyuridine 5'-phosphotransferase, EC 2.7.1.145, 2.7.1.21
   Adenosine 5-triphosphate + H+, proton + Deoxyuridine + 0.447034 prot_standard → Adenosine 5-diphosphate + dUMP  (chloroplast)
   Rhea 28206, 28207; KEGG R02099; MetaNetX MNXR97817
   Note: Imported from aragem model, gpr from Uniprot

25. 5,10-methylenetetrahydrofolate,NADPH:dUMP C-methyltransferase, EC 2.1.1.148
   NADPH + H+, proton + 5,10-Methylenetetrahydrofolate + dUMP + 0.447034 prot_standard → NADP+ + 5,6,7,8-Tetrahydrofolate + dTMP  (chloroplast)
   Rhea 29043, 29044; KEGG R06613; MetaNetX MNXR188918
   Note: Evidence and GPR from Uniprot or BRENDA

26. ATP:dCDP phosphotransferase, EC 2.7.4.6
   Adenosine 5-triphosphate + H+, proton + dCDP + 0.0674371 prot_O49203 → Adenosine 5-diphosphate + dCTP  (chloroplast)
   Genes: At4g11010
   Rhea 27678, 27679; KEGG R02326; MetaNetX MNXR101939

27. dCTP aminohydrolase, EC 3.5.4.13
   H2O, water + dCTP + 0.447034 prot_standard → 3 H+, proton + dUTP + Ammonia  (chloroplast)
   Rhea 22680, 22681; KEGG R02325; MetaNetX MNXR155694
   Note: Evidence and GPR from Uniprot or BRENDA

28. 3-ureidopropanoate amidohydrolase, EC 3.5.1.6
   H2O, water + H+, proton + 3-Ureidopropionate + 0.447034 prot_standard → beta-Alanine + CO2, carbon dioxide + Ammonia  (chloroplast)
   Rhea 11184, 11185; KEGG R00905; MetaNetX MNXR96347
   Note: Evidence and GPR from Uniprot or BRENDA

29. 5,6-Dihydrouracil:NADP+ oxidoreductase (reversible), EC 1.3.1.2
   NADPH + H+, proton + Uracil + 8.13316 prot_Q9LVI9 → NADP+ + 5,6-Dihydrouracil  (chloroplast)
   Genes: At3g17810
   Rhea 18093, 18094; KEGG R00978; MetaNetX MNXR198955

30. 5,6-Dihydrouracil:NADP+ oxidoreductase, EC 1.3.1.2
   NADP+ + 5,6-Dihydrouracil + 32.5326 prot_Q9LVI9 → NADPH + H+, proton + Uracil  (chloroplast)
   Genes: At3g17810
   Rhea 18093, 18094; KEGG R00978; MetaNetX MNXR198955

31. uracil hydro-lyase (adding D-ribose 5-phosphate;pseudouridine-5'-phosphate-forming), EC 4.2.1.70
   2 H+, proton + D-Ribose 5-phosphate + Uracil + 0.447034 prot_standard → H2O, water + Pseudouridine 5'-phosphate  (chloroplast)
   Rhea 18337, 18338; KEGG R01055; MetaNetX MNXR198505
   Note: Evidence and GPR from Uniprot or BRENDA

32. cytidine-5'-monophosphate phosphohydrolase, EC 3.1.3.5, 3.1.3.91
   H2O, water + Cytidine 5-monophosphate + 0.447034 prot_standard → Orthophosphate + Cytidine  (chloroplast)
   Rhea 29367, 29368; KEGG R00511; MetaNetX MNXR188531
   Note: Evidence and GPR from Uniprot or BRENDA

33. GTP:cytidine 5'-phosphotransferase, EC 2.7.1.48
   Cytidine + Guanosine triphosphate + 4.70573 prot_Q9LK34 → H+, proton + Cytidine 5-monophosphate + Guanosine diphosphate  (chloroplast)
   Genes: At3g27190
   Rhea 28162, 28163; KEGG R00517; MetaNetX MNXR190862
   Note: Imported from aragem model, gpr from Uniprot

34. dCMP aminohydrolase, EC 3.5.4.12
   H2O, water + H+, proton + dCMP + 0.447034 prot_standard → dUMP + Ammonia  (chloroplast)
   Rhea 22924, 22925; KEGG R01663; MetaNetX MNXR155691
   Note: Evidence and GPR from Uniprot or BRENDA

35. cytidine aminohydrolase, EC 3.5.4.5
   H2O, water + H+, proton + Cytidine + 0.447034 prot_standard → Uridine + Ammonia  (chloroplast)
   Rhea 16069, 16070; KEGG R01878; MetaNetX MNXR190856
   Note: Evidence and GPR from Uniprot or BRENDA

36. GTP:uridine 5'-phosphotransferase, EC 2.7.1.48
   Uridine + Guanosine triphosphate + 4.70573 prot_Q9LK34 → H+, proton + Uridine 5-phosphate + Guanosine diphosphate  (chloroplast)
   Genes: At3g27190
   Rhea 27650, 27651; KEGG R00968; MetaNetX MNXR188988
   Note: Imported from aragem model, gpr from Uniprot

37. 2'-deoxycytidine diphosphate:oxidized-thioredoxin 2'-oxidoreductase, EC 1.17.4.1
   3 H+, proton + CDP + Thioredoxin + 0.447034 prot_standard → H2O, water + Thioredoxin disulfide + dCDP  (chloroplast)
   KEGG R02024; MetaNetX MNXR146327
   Note: Evidence and GPR from Uniprot or BRENDA

38. uridine 5'-monophosphate phosphohydrolase, EC 3.1.3.5
   H2O, water + Uridine 5-phosphate + 0.447034 prot_standard → Orthophosphate + Uridine  (chloroplast)
   Rhea 29359, 29360; KEGG R00963; MetaNetX MNXR188529
   Note: Evidence and GPR from Uniprot or BRENDA

39. GTP:uridine 5'-phosphotransferase, EC 2.7.1.48
   Uridine + Guanosine triphosphate + 4.72483 prot_Q9FKS0 → H+, proton + Uridine 5-phosphate + Guanosine diphosphate  (chloroplast)
   Genes: At5g40870
   Rhea 27650, 27651; KEGG R00968; MetaNetX MNXR188988
   Note: Imported from aragem model, gpr from Uniprot

40. dUTP nucleotidohydrolase, EC 3.6.1.23
   H2O, water + H+, proton + dUTP + 0.447034 prot_standard → Diphosphate, Pyrophosphate + dUMP  (chloroplast)
   Rhea 10248, 10249; KEGG R02100; MetaNetX MNXR97822
   Note: Evidence and GPR from Uniprot or BRENDA

41. UMP:diphosphate phospho-alpha-D-ribosyltransferase, EC 2.4.2.9
   Diphosphate, Pyrophosphate + Uridine 5-phosphate + 1.46607 prot_Q9M336 → 5-Phosphoribosyl 1-pyrophosphate + Uracil  (chloroplast)
   Genes: At3g53900
   Rhea 13017, 13018; KEGG R00966; MetaNetX MNXR198519

42. UMP:diphosphate phospho-alpha-D-ribosyltransferase (reversible), EC 2.4.2.9
   5-Phosphoribosyl 1-pyrophosphate + Uracil + 1.46607 prot_Q9M336 → Diphosphate, Pyrophosphate + Uridine 5-phosphate  (chloroplast)
   Genes: At3g53900
   Rhea 13017, 13018; KEGG R00966; MetaNetX MNXR198519

43. ATP:dCDP phosphotransferase, EC 2.7.4.6
   Adenosine 5-triphosphate + H+, proton + dCDP + 0.0675393 prot_Q8LAH8 → Adenosine 5-diphosphate + dCTP  (chloroplast)
   Genes: At4g23900
   Rhea 27678, 27679; KEGG R02326; MetaNetX MNXR101939

44. ATP:dCDP phosphotransferase, EC 2.7.4.6
   Adenosine 5-triphosphate + H+, proton + dCDP + 0.0669549 prot_O64903 → Adenosine 5-diphosphate + dCTP  (chloroplast)
   Genes: At5g63310
   Rhea 27678, 27679; KEGG R02326; MetaNetX MNXR101939

45. deoxycytidine aminohydrolase, EC 3.5.4.5
   H2O, water + H+, proton + Deoxycytidine + 0.447034 prot_standard → Deoxyuridine + Ammonia  (chloroplast)
   Rhea 13433, 13434; KEGG R02485; MetaNetX MNXR97207
   Note: Evidence and GPR from Uniprot or BRENDA

46. ATP:pseudouridine 5'-phosphotransferase, EC 2.7.1.83
   Adenosine 5-triphosphate + H+, proton + Pseudouridine + 0.447034 prot_standard → Adenosine 5-diphosphate + Pseudouridine 5'-phosphate  (chloroplast)
   Rhea 22448, 22449; KEGG R03315; MetaNetX MNXR108088
   Note: Evidence and GPR from Uniprot or BRENDA

47. uracil hydro-lyase (adding D-ribose 5-phosphate;pseudouridine-5'-phosphate-forming) (reversible), EC 4.2.1.70
   H2O, water + Pseudouridine 5'-phosphate + 0.447034 prot_standard → 2 H+, proton + D-Ribose 5-phosphate + Uracil  (chloroplast)
   Rhea 18337, 18338; KEGG R01055; MetaNetX MNXR198505
   Note: Evidence and GPR from Uniprot or BRENDA

48. UTP:formate 2'-oxidoreductase, EC 1.1.98.6
   Formate + Uridine triphosphate + H+, proton + 0.447034 prot_standard → H2O, water + dUTP + CO2, carbon dioxide  (chloroplast)
   Rhea 51628, 51629; KEGG R11635; MetaNetX MNXR123408
   Note: Evidence and GPR from Uniprot or BRENDA

49. 5,6-dihydrouracil amidohydrolase, EC 3.5.2.2
   H2O, water + 5,6-Dihydrouracil + 0.447034 prot_standard → 3-Ureidopropionate  (chloroplast)
   Rhea 16121, 16122; KEGG R02269; MetaNetX MNXR97432
   Note: Evidence and GPR from Uniprot or BRENDA

50. 5,6-dihydrouracil amidohydrolase (reversible), EC 3.5.2.2
   3-Ureidopropionate + 0.447034 prot_standard → H2O, water + 5,6-Dihydrouracil  (chloroplast)
   Rhea 16121, 16122; KEGG R02269; MetaNetX MNXR97432
   Note: Evidence and GPR from Uniprot or BRENDA

51. dUTP nucleotidohydrolase, EC 3.6.1.39
   H2O, water + dUTP + 0.447034 prot_standard → Orthophosphate + H+, proton + dUDP  (chloroplast)
   Rhea 64968, 64969; KEGG R02330; MetaNetX MNXR102047
   Note: Evidence and GPR from Uniprot or BRENDA

52. ATP:dUDP phosphotransferase, EC 2.7.4.6
   Adenosine 5-triphosphate + dUDP + 0.00342846 prot_O49203 → Adenosine 5-diphosphate + dUTP  (chloroplast)
   Genes: At4g11010
   Rhea 28582, 28583; KEGG R02331; MetaNetX MNXR101938

53. ATP:dUDP phosphotransferase, EC 2.7.4.6
   Adenosine 5-triphosphate + dUDP + 0.00343365 prot_Q8LAH8 → Adenosine 5-diphosphate + dUTP  (chloroplast)
   Genes: At4g23900
   Rhea 28582, 28583; KEGG R02331; MetaNetX MNXR101938

54. ATP:dUDP phosphotransferase, EC 2.7.4.6
   Adenosine 5-triphosphate + dUDP + 0.00340394 prot_O64903 → Adenosine 5-diphosphate + dUTP  (chloroplast)
   Genes: At5g63310
   Rhea 28582, 28583; KEGG R02331; MetaNetX MNXR101938

55. GTP:cytidine 5'-phosphotransferase, EC 2.7.1.48
   Cytidine + Guanosine triphosphate + 4.72483 prot_Q9FKS0 → H+, proton + Cytidine 5-monophosphate + Guanosine diphosphate  (chloroplast)
   Genes: At5g40870
   Rhea 28162, 28163; KEGG R00517; MetaNetX MNXR190862
   Note: Imported from aragem model, gpr from Uniprot

56. 2'-deoxyuridine 5'-diphosphate:oxidized-thioredoxin 2'-oxidoreductase, EC 1.17.4.1
   Uridine diphosphate + Thioredoxin + 0.447034 prot_standard → H2O, water + Thioredoxin disulfide + dUDP  (chloroplast)
   KEGG R02018; MetaNetX MNXR146333
   Note: Evidence and GPR from Uniprot or BRENDA